# Cardiolipin Biosynthesis CL(10:0/i-13:0/a-21:0/a-21:0) (SMP0180854)

Organism: Homo sapiens
Category: Metabolite Pathway / Metabolic

## Summary
Cardiolipin (CL) is an important component of the inner mitochondrial membrane where it constitutes about 20% of the total lipid composition. It is essential for the optimal function of numerous enzymes that are involved in mitochondrial energy metabolism (Wikipedia). Cardiolipin biosynthesis occurs mainly in the mitochondria, but there also exists an alternative synthesis route for CDP-diacylglycerol that takes place in the endoplasmic reticulum. This second route may supplement this pathway. All membrane-localized enzymes are coloured dark green in the image. First, dihydroxyacetone phosphate (or glycerone phosphate) from glycolysis is used by the cytosolic enzyme glycerol-3-phosphate dehydrogenase [NAD(+)] to synthesize sn-glycerol 3-phosphate. Second, the mitochondrial outer membrane enzyme glycerol-3-phosphate acyltransferase esterifies an acyl-group to the sn-1 position of sn-glycerol 3-phosphate to form 1-acyl-sn-glycerol 3-phosphate (lysophosphatidic acid or LPA). Third, the enzyme 1-acyl-sn-glycerol-3-phosphate acyltransferase converts LPA into phosphatidic acid (PA or 1,2-diacyl-sn-glycerol 3-phosphate) by esterifying an acyl-group to the sn-2 position of the glycerol backbone. PA is then transferred to the inner mitochondrial membrane to continue cardiolipin synthesis. Fourth, magnesium-dependent phosphatidate cytidylyltransferase catalyzes the conversion of PA into CDP-diacylglycerol. Fifth, CDP-diacylglycerol--glycerol-3-phosphate 3-phosphatidyltransferase synthesizes phosphatidylglycerophosphate (PGP). Sixth, phosphatidylglycerophosphatase and protein-tyrosine phosphatase dephosphorylates PGP to form phosphatidylglycerol (PG). Last, cardiolipin synthase catalyzes the synthesis of cardiolipin by transferring a phosphatidyl group from a second CDP-diacylglycerol to PG. It requires a divalent metal cation cofactor.

## Reactions among these elements
1. Dihydroxyacetone phosphate + NADH => Glycerol 3-phosphate + NAD; enzyme: Glycerol-3-phosphate dehydrogenase [NAD(+)], cytoplasmic (GPD1)
2. Decanoyl-CoA + Glycerol 3-phosphate => Coenzyme A + LysoPA(10:0/0:0); enzyme: Glycerol-3-phosphate acyltransferase (GPAM), glycerol-3-phosphate acyltransferase
3. LysoPA(10:0/0:0) + Isotridecanoyl-CoA => Coenzyme A + PA(10:0/i-13:0); enzyme: 1-Acyl-sn-glycerol-3-phosphate acyltransferase epsilon

## Proteins
Glycerol-3-phosphate dehydrogenase [NAD(+)], cytoplasmic (GPD1, P21695); 1-Acyl-sn-glycerol-3-phosphate acyltransferase epsilon (AGPAT5, Q9NUQ2); Phosphatidate cytidylyltransferase 2 (CDS2, O95674); CDP-diacylglycerol--glycerol-3-phosphate 3-phosphatidyltransferase, mitochondrial (PGS1, Q32NB8); Phosphatidylglycerophosphatase and protein-tyrosine phosphatase 1 (PTPMT1, Q8WUK0); Cardiolipin synthase (CRLS1, Q9UJA2); Glycerol-3-phosphate acyltransferase

## Genes in the diagram
GPAM

## Metabolites
CDP-DG(a-21:0/a-21:0); Coenzyme A; Cytidine monophosphate; Cytidine triphosphate; Decanoyl-CoA; Dihydroxyacetone phosphate; Glycerol 3-phosphate; Hydrogen Ion; Isotridecanoyl-CoA; LysoPA(10:0/0:0); NAD; NADH; PA(10:0/i-13:0); PG(16:0/16:0); Phosphate; Pyrophosphate; Water

## References
PMID 16678169, PMID 21173190, PMID 22409430, PMID 18238778, PMID 24549054, PMID 7772607, PMID 14702039, PMID 17974005